all_models_refined (auz107/DS_Lab): Purine metabolism
Organism: Methanosarcina acetivorans
8 reactions.
The model file names no subsystems; reactions are grouped by the subsystem or pathway that their identifiers have in BiGG, VMH, KEGG or MetaCyc, so a group may be only a fragment of its pathway.

reaction | equation | compartment | EC | gene rule | PMID
NDPK9: nucleoside-diphosphate kinase ATP IDP | ATP C10H12N5O13P3 + IDP C10H11N4O11P2 ⇌ ADP C10H12N5O10P2 + ITP C10H11N4O14P3 | cytosol | 2.7.4.6 | - | -
R00086: TP phosphohydrolase protein-secreting | ATP C10H12N5O13P3 + H2O ⇌ Phosphate + ADP C10H12N5O10P2 | cytosol | - | - | -
R00191: denosine 3,5-phosphate 5-nucleotidohydrolase | H2O + CAMP C10H11N5O6P ⇌ AMP C10H12N5O7P | cytosol | - | - | -
R00435: TP polynucleotide adenylyltransferase | ATP C10H12N5O13P3 ⇌ Diphosphate | cytosol | - | - | -
R01054: DP-ribose ribophosphohydrolase | H2O + ADPribose ⇌ AMP C10H12N5O7P + Alpha-D-Ribose 5-phosphate | cytosol | - | - | -
R01130: IMP NAD oxidoreductase | IMP C10H11N4O8P + H2O + NAD+ ⇌ H+ + NADH + Xanthosine 5'-phosphate | cytosol | - | - | -
R04463: 5-Phosphoribosylformylglycinamide L-glutamine amido-ligase | ATP C10H12N5O13P3 + H2O + gln-L + N2-Formyl-N1-(5-phospho-D-ribosyl)glycinamide ⇌ Phosphate + glu-L + ADP C10H12N5O10P2 + 2-(Formamido)-N1-(5-phospho-D-ribosyl)acetamidine | cytosol | - | - | -
R06975: 5-formaminoimidazole-4-carboxamide-1-beta-D-ribofuranosyl | ATP C10H12N5O13P3 + Formate + 5-Amino-1-(5-Phospho-D-ribosyl)imidazole-4-carboxamide ⇌ Phosphate + ADP C10H12N5O10P2 + 5-Formamido-1-(5-phospho-D-ribosyl)imidazole-4-carboxamide | cytosol | - | - | -